C_acetobutylicum (DriesClose/Validation-PaRMMoSaHN): UMP biosynthesis II
Organism: an organism or community that the file does not name
11 reactions and 7 genes.

reaction | equation | compartment | EC | gene rule | PMID
rxn00414_c0: hydrogen-carbonate:L-glutamine amido-ligase (ADP-forming, carbamate-phosphorylating) | H2O + 2 ATP + L-Glutamine + H2CO3 => Phosphate + 2 H+ + 2 ADP + L-Glutamate + Carbamoylphosphate | cytosol | 6.3.5.5, 2.7.2.9 | BCPNCO_13450 and BCPNCO_13455 | -
rxn01018_c0: Carbamoyl-phosphate:L-aspartate carbamoyltransferase | Carbamoylphosphate + L-Aspartate <=> Phosphate + H+ + N-Carbamoyl-L-aspartate | cytosol | 2.1.3.2 | BCPNCO_13505 | -
rxn01465_c0: (S)-Dihydroorotate amidohydrolase | H2O + S-Dihydroorotate <=> H+ + N-Carbamoyl-L-aspartate | cytosol | 3.5.2.3 | BCPNCO_02835 | -
rxn07456_c0: rxn07456 | NH3 + 2 ATP + H2CO3 => Phosphate + 2 H+ + 2 ADP + Carbamoylphosphate | cytosol | 6.3.5.5, 2.7.2.9 | BCPNCO_13450 and BCPNCO_13455 | -
rxn08335_c0: (S)-dihydroorotate:quinone oxidoreductase | S-Dihydroorotate + Ubiquinone-8 => Orotate + Ubiquinol-8 | cytosol | 1.3.98.1, 1.3.3.1 | - | -
rxn01362_c0: Orotidine-5'-phosphate:diphosphate phospho-alpha-D-ribosyl-transferase | PRPP + Orotate => PPi + H+ + Orotidylic acid | cytosol | 2.4.2.10 | BCPNCO_00175 | -
rxn00710_c0: orotidine-5'-phosphate carboxy-lyase (UMP-forming) | H+ + Orotidylic acid => CO2 + UMP | cytosol | 4.1.1.23 | BCPNCO_13495 | -
rxn08336_c0: dihydroorotic acid (menaquinone-8) | S-Dihydroorotate + Menaquinone 8 => Orotate + Menaquinol 8 | cytosol | 1.3.98.1, 1.3.3.1 | BCPNCO_13485 | -
rxn11759_c0: 5-fluorouridine monophosphate:diphosphate phospho-alpha-D-ribosyl-transferase | PRPP + 5-FU => PPi + 5-Fluorouridine monophosphate | cytosol | 2.4.2.10 | BCPNCO_00175 | -
rxn13251_c0: Fumarate dependent DHORD | Fumarate + S-Dihydroorotate => Succinate + Orotate | cytosol | 1.3.98.1, 1.3.3.1 | BCPNCO_13485 | -
rxn27812_c0: Dihydroorotate dehydrogenase | O2 + S-Dihydroorotate => H2O2 + Orotate | cytosol | 1.3.98.1, 1.3.3.1 | BCPNCO_13485 | -

Genes: BCPNCO_13450, BCPNCO_13455, BCPNCO_13495, BCPNCO_13505, BCPNCO_00175, BCPNCO_02835, BCPNCO_13485